One subsystem of iCN718 strain model 470.1869, a genome-scale metabolic model of Acinetobacter baumannii strain 470.1869: 11 reactions and 11 genes.

1. Cystathionine b-lyase, EC 4.4.1.8
   L-Cystathionine + H2O -> L-Homocysteine + Ammonium + Pyruvate  (cytosol)
   Genes: ABAYE0405

2. Methionine synthase, EC 2.1.1.13
   5-Methyltetrahydrofolate + L-Homocysteine <-> H+ + L-Methionine + 5,6,7,8-Tetrahydrofolate  (cytosol)
   Genes: ABAYE2822

3. Methionyl-tRNA synthetase, EC 6.1.1.10
   ATP C10H12N5O13P3 + L-Methionine + TRNA(Met) -> AMP C10H12N5O7P + L-Methionyl-tRNA (Met) + Diphosphate  (cytosol)
   Genes: metG

4. Methionyl-tRNA formyltransferase, EC 2.1.2.9
   10-Formyltetrahydrofolate + L-Methionyl-tRNA (Met) -> N-Formylmethionyl-tRNA + H+ + 5,6,7,8-Tetrahydrofolate  (cytosol)
   Genes: ABAYE0022

5. Methionine adenosyltransferase, EC 2.5.1.6
   ATP C10H12N5O13P3 + H2O + L-Methionine -> S-Adenosyl-L-methionine + Phosphate + Diphosphate  (cytosol)
   Genes: ABAYE2118

6. MS_1
   H+ + L-Homocysteine + 5 Methyltetrahydropteroyltri L glutamate C25H36N8O12 <-> Tetrahydropteroyltri L glutamate C24H34N8O12 + L-Methionine  (cytosol)
   Genes: glyA

7. O succinylhomoserine lyase  H2S, EC 2.5.1.-, 2.5.1.48
   Hydrogen sulfide + O-Succinyl-L-homoserine <-> L-Homocysteine + Succinate  (cytosol)
   Genes: ABAYE1970

8. O-aceytlhomoserine thiol lyase
   O Acetyl L homoserine C6H11NO4 + Hydrogen sulfide <-> Acetate + L-Homocysteine  (cytosol)
   Genes: ABAYE0264

9. HCYSS2
   O Acetyl L homoserine C6H11NO4 + Reduced thioredoxin + Thiosulfate <-> Acetate + H+ + L-Homocysteine + Sulfite + Oxidized thioredoxin  (cytosol)
   Genes: ABAYE0264

10. S-adenosylhomocysteine nucleosidase, EC 3.2.2.9
   S-Adenosyl-L-homocysteine + H2O <-> Adenine + S-Ribosyl-L-homocysteine  (cytosol)
   Genes: ABAYE3028 or ABAYE3846

11. Homoserine O trans acetylase, EC 2.3.1.31
   Acetyl-CoA + L-Homoserine <-> O Acetyl L homoserine C6H11NO4 + CoA  (cytosol)
   Genes: ABAYE3293

Subsystem: Methionine metabolism